One subsystem of Path2Models BMID000000141203, a genome-scale metabolic model of Haemophilus somnus (strain 2336): 3 reactions.
The model assigns no subsystems; reactions are grouped by the KEGG pathway of their KEGG reaction, so a group may be only a fragment of its pathway. Arrows are two-way because the pipeline did not curate directions.

1. R05297, EC 4.2.1.132, 4.2.1.80
   2-Hydroxy-cis-hex-2,4-dienoate + H2O ⇌ 4-hydroxy-2-oxohexanoate  (intracellular)
   KEGG R05297, R05864

2. R05298, EC 4.1.3.-, 4.1.3.39
   pyruvate + propanal ⇌ 4-hydroxy-2-oxohexanoate  (intracellular)
   KEGG R05298

3. acetaldehyde:NAD+ oxidoreductase (CoA-acetylating), EC 1.2.1.10
   H(+) + NADH(2-) + acetyl-CoA(4-) ⇌ CoA + acetaldehyde + NAD(+)  (intracellular)
   KEGG R00228

Subsystem: Xylene degradation